AGORA2 Salmonella enterica subsp enterica serovar Newport str CVM 35199: Flavonoid, isoflavonoid, and polyphenol metabolism
Organism: Salmonella enterica subsp enterica serovar Newport str CVM 35199
22 reactions and 21 genes.

1. S-Adenosyl-L-methionine:zymosterol C-methyltransferase
   S-Adenosyl-L-methionine + zymosterol <=> S-Adenosyl-L-homocysteine + Fecosterol + proton  (cytosol)
   Genes: SEEN199_RS33750 or WP_000816247.1

2. S-Adenosyl-L-methionine: Cycloartenol Methyltransferase
   S-Adenosyl-L-methionine + Cycloartenol <=> 24-Methylenecycloartanol + S-Adenosyl-L-homocysteine + proton  (cytosol)
   Genes: SEEN199_RS33750 or WP_000816247.1

3. S-Adenosyl-L-methionine:cytochrome-c-L-lysine N6-methyltransferase
   Protein N6,N6-dimethyl-L-lysine + S-Adenosyl-L-methionine <=> Protein N6,N6,N6-trimethyl-L-lysine + S-Adenosyl-L-homocysteine  (cytosol)
   Genes: SEEN199_RS31240

4. S-Adenosyl-L-methionine:calmodulin-L-lysine N6-methyltransferase
   S-Adenosyl-L-methionine + Calmodulin L-lysine <=> S-Adenosyl-L-homocysteine + Calmodulin N6-methyl-L-lysine + proton  (cytosol)
   Genes: SEEN199_RS31240

5. S-adenosyl-L-methionine:16-methoxy-2,3-dihydro-3-hydroxytabersonine N-methyltransferase
   16-Methoxy-2,3-dihydro-3-hydroxytabersonine + S-Adenosyl-L-methionine <=> S-Adenosyl-L-homocysteine + Deacetoxyvindoline + proton  (cytosol)
   Genes: WP_000805487.1 or SEEN199_RS44830

6. S-Adenosyl-L-methionine:5,7,4-trihydroxyflavone 4-O-methyltransferase
   S-Adenosyl-L-methionine + Apigenin <=> Acacetin + S-Adenosyl-L-homocysteine + proton  (cytosol)
   Genes: SEEN199_RS45330 or WP_000098879.1

7. hydroxycinnamoyl-CoA:anthocyanidin 3,5-diglucoside 5-O-glucoside-6-O-hydroxycinnamoyltransferase
   Caffeoyl-CoA + Pelargonidin 3,5-di-beta-D-glucoside <=> Coenzyme A + proton + Pelargonidin 3-glucoside 5-caffeoylglucoside  (cytosol)
   Genes: SEEN199_RS34135

8. hydroxycinnamoyl-CoA:anthocyanidin 3,5-diglucoside 5-O-glucoside-6-O-hydroxycinnamoyltransferase
   Caffeoyl-CoA + Delphinidin 3,5-diglucoside <=> Coenzyme A + Delphinidin 3-glucoside 5-caffoyl-glucoside + proton  (cytosol)
   Genes: SEEN199_RS34135

9. hydroxycinnamoyl-CoA:anthocyanidin 3,5-diglucoside 5-O-glucoside-6-O-hydroxycinnamoyltransferase
   4-coumaroyl-CoA(4-) + Pelargonidin 3,5-di-beta-D-glucoside <=> Pelargonidin 3-O-beta-D-glucoside 5-O-(6-coumaroyl-beta-D-glucoside) + Coenzyme A  (cytosol)
   Genes: SEEN199_RS34135

10. hydroxycinnamoyl-CoA:anthocyanidin 3,5-diglucoside 5-O-glucoside-6-O-hydroxycinnamoyltransferase
   4-coumaroyl-CoA(4-) + Delphinidin 3,5-diglucoside <=> Delphinidin 3-O-beta-D-glucoside 5-O-(6-coumaroyl-beta-D-glucoside) + Coenzyme A  (cytosol)
   Genes: SEEN199_RS34135

11. hydroxycinnamoyl-CoA:anthocyanidin 3,5-diglucoside 5-O-glucoside-6-O-hydroxycinnamoyltransferase
   Caffeoyl-CoA + Cyanin <=> Cyanidin 3-glucoside 5-caffeoylglucoside + Coenzyme A + proton  (cytosol)
   Genes: SEEN199_RS34135

12. hydroxycinnamoyl-CoA:anthocyanidin 3,5-diglucoside 5-O-glucoside-6-O-hydroxycinnamoyltransferase
   4-coumaroyl-CoA(4-) + Cyanin <=> Cyanidin 3-O-beta-D-glucoside 5-O-(6-coumaroyl-beta-D-glucoside) + Coenzyme A  (cytosol)
   Genes: SEEN199_RS34135

13. Kievitone-hydrate hydro-lyase
   Kievitone hydrate <=> Water + Kievitone  (cytosol)
   Genes: SEEN199_RS37455

14. 4-Methylumbelliferyl-acetate acylhydrolase
   4-Methylumbelliferyl acetate + Water <=> Acetate + proton + Hymecromone  (cytosol)
   Genes: SEEN199_RS35900 or WP_000801775.1

15. Malonyl-CoA:anthranilate N-malonyltransferase
   anthranilate + Malonyl-CoA <=> Coenzyme A + N-Malonylanthranilate  (cytosol)
   Genes: SEEN199_RS44985 or WP_001186673.1

16. (R)-mandelate:NAD+ 2-oxidoreductase
   Nicotinamide adenine dinucleotide + (R)-Mandelate <=> Benzoylformate + proton + Nicotinamide adenine dinucleotide - reduced  (cytosol)
   Genes: WP_000799940.1 or WP_001289138.1 or SEEN199_RS42335

17. RCH2NH2:oxygen oxidoreductase(deaminating)(flavin-containing)
   Water + proton + O2 + RCH2NH2 => Aldehyde + Hydrogen peroxide + Ammonium  (cytosol)
   Genes: WP_001094307.1

18. quercetin:oxygen 2,3-oxidoreductase (decyclizing)
   O2 + Quercetin <=> 2-Protocatechoylphloroglucinolcarboxylate + carbon monoxide  (cytosol)
   Genes: WP_000809969.1 or WP_000639789.1

19. (R)-(+)-Citronellal:NAD+ Oxidoreductase
   Water + Nicotinamide adenine dinucleotide + (R)-(+)-Citronellal <=> Citronellate + 2 proton + Nicotinamide adenine dinucleotide - reduced  (cytosol)
   Genes: WP_000799940.1 or WP_001289138.1 or SEEN199_RS42335

20. (S)-(-)-Citronellal:NAD+ Oxidoreductase
   Water + Nicotinamide adenine dinucleotide + (S)-3,7-Dimethyloct-6-enal <=> Citronellate + 2 proton + Nicotinamide adenine dinucleotide - reduced  (cytosol)
   Genes: SEEN199_RS42335 or WP_001289138.1 or WP_000799940.1

21. violaxanthin-neoxanthin isomerase (epoxide-opening)
   Violaxanthin <=> Neoxanthin  (cytosol)
   Genes: SEEN199_RS39305 or SEEN199_RS28520

22. violaxanthin-neoxanthin isomerase (epoxide-opening)
   9-cis-Neoxanthin <=> 9-cis-Violaxanthin  (cytosol)
   Genes: SEEN199_RS39305 or SEEN199_RS28520

Genes: SEEN199_RS33750, WP_000816247.1, SEEN199_RS31240, SEEN199_RS34135, SEEN199_RS37455, SEEN199_RS35900, WP_000801775.1, SEEN199_RS44985, WP_001186673.1, WP_000805487.1, SEEN199_RS44830, WP_000799940.1, WP_001289138.1, SEEN199_RS42335, WP_001094307.1, WP_000809969.1, WP_000639789.1, SEEN199_RS45330, WP_000098879.1, SEEN199_RS39305, SEEN199_RS28520